Purine metabolism in an organism or community that the file does not name
Subsystem of AAA024D14 (joshamilton/Hamilton_acI_2017), a genome-scale metabolic model of an organism or community that the file does not name. It holds 24 reactions and 14 genes.
The model file names no subsystems; reactions are grouped by the subsystem or pathway that their identifiers have in BiGG, VMH, KEGG or MetaCyc, so a group may be only a fragment of its pathway.

1. 2'-Deoxyadenosine 5'-monophosphate phosphohydrolase (rxn01507_c), EC 3.1.3.5
   dAMP → Deoxyadenosine  (cytosol)
   Genes: AAA024D14_CDS_965

2. Deoxyadenosine aminohydrolase (rxn01858_c), EC 3.5.4.4
   Deoxyadenosine → Deoxyinosine  (cytosol)
   Genes: AAA024D14_CDS_1058

3. 1-(5'-Phosphoribosyl)-5-amino-4-(N-succinocarboxamide)-imidazole (rxn03136_c), EC 4.3.2.2
   SAICAR ⇌ Fumarate + AICAR  (cytosol)
   Genes: AAA024D14_CDS_1633

4. N6-(1,2-Dicarboxyethyl)AMP AMP-lyase (rxn00800_c), EC 4.3.2.2
   Adenylosuccinate ⇌ AMP + Fumarate  (cytosol)
   Genes: AAA024D14_CDS_1633

5. 10-Formyltetrahydrofolate:5'-phosphoribosyl-5-amino-4- (rxn03137_c), EC 2.1.2.3
   AICAR ⇌ FAICAR  (cytosol)
   Genes: AAA024D14_CDS_1044 and AAA024D14_CDS_1044

6. IMP 1,2-hydrolase (decyclizing) (rxn00832_c), EC 2.1.2.3, 3.5.4.10
   IMP ⇌ FAICAR  (cytosol)
   Genes: AAA024D14_CDS_1044 and AAA024D14_CDS_1044

7. 1-(5-Phospho-D-ribosyl)-5-amino-4-imidazolecarboxylate carboxy-lyase (rxn02938_c), EC 4.1.1.21
   5'-Phosphoribosyl-4-carboxy-5-aminoimidazole → AIR  (cytosol)
   Genes: AAA024D14_CDS_1577 or AAA024D14_CDS_1576

8. 2'-Deoxyguanosine 5'-monophosphate phosphohydrolase (rxn01445_c), EC 3.1.3.5
   dGMP → Deoxyguanosine  (cytosol)
   Genes: AAA024D14_CDS_965

9. 10-Formyltetrahydrofolate:5'-phosphoribosylglycinamide (rxn03004_c), EC 2.1.2.2
   GAR ⇌ N-Formyl-GAR  (cytosol)
   Genes: AAA024D14_CDS_1043

10. Adenosine 5'-monophosphate phosphohydrolase (rxn00132_c), EC 3.1.3.5
   AMP → Adenosine  (cytosol)
   Genes: AAA024D14_CDS_965

11. Adenosine aminohydrolase (rxn01137_c), EC 3.5.4.4
   Adenosine → Inosine  (cytosol)
   Genes: AAA024D14_CDS_1058

12. Inosine ribohydrolase (rxn01299_c), EC 3.2.2.1, 3.2.2.2, 3.2.2.8
   Inosine ⇌ D-Ribose + HYXN  (cytosol)
   Genes: AAA024D14_CDS_1543 or AAA024D14_CDS_1289

13. Adenosine ribohydrolase (rxn00927_c), EC 3.2.2.1, 3.2.2.7, 3.2.2.8
   Adenosine ⇌ D-Ribose + Adenine  (cytosol)
   Genes: AAA024D14_CDS_1543 or AAA024D14_CDS_1289

14. Guanosine ribohydrolase (rxn01226_c), EC 3.2.2.1, 3.2.2.8
   Guanosine ⇌ D-Ribose + Guanine  (cytosol)
   Genes: AAA024D14_CDS_1543 or AAA024D14_CDS_1289

15. Xanthosine ribohydrolase (rxn01545_c), EC 3.2.2.1, 3.2.2.8
   Xanthosine ⇌ D-Ribose + XAN  (cytosol)
   Genes: AAA024D14_CDS_1543 or AAA024D14_CDS_1289

16. XMP:pyrophosphate phosphoribosyltransferase (rxn01544_c), EC 2.4.2.22, 2.4.2.8
   PRPP + XAN → XMP  (cytosol)
   Genes: AAA024D14_CDS_1261

17. Xanthosine-5'-phosphate:L-glutamine amido-ligase (AMP-forming) (rxn00917_c), EC 6.3.5.2
   XMP → GMP  (cytosol)
   Genes: AAA024D14_CDS_1036

18. Guanosine 5'-monophosphate phosphohydrolase (rxn00913_c), EC 3.1.3.5
   GMP → Guanosine  (cytosol)
   Genes: AAA024D14_CDS_965

19. IMP:NAD+ oxidoreductase (rxn00834_c), EC 1.1.1.205
   IMP ⇌ XMP  (cytosol)
   Genes: AAA024D14_CDS_1034 or AAA024D14_CDS_1587

20. Xanthosine 5'-phosphate phosphohydrolase (rxn01961_c), EC 3.1.3.5
   XMP → Xanthosine  (cytosol)
   Genes: AAA024D14_CDS_965

21. GMP:pyrophosphate phosphoribosyltransferase (rxn00915_c), EC 2.4.2.22, 2.4.2.7, 2.4.2.8
   PRPP + Guanine → GMP  (cytosol)
   Genes: AAA024D14_CDS_1261

22. IMP:pyrophosphate phosphoribosyltransferase (rxn00836_c), EC 2.4.2.8
   PRPP + HYXN → IMP  (cytosol)
   Genes: AAA024D14_CDS_1261

23. IMP:L-aspartate ligase (GDP-forming) (rxn00838_c), EC 6.3.4.4
   L-Aspartate + IMP → Adenylosuccinate  (cytosol)
   Genes: AAA024D14_CDS_1651

24. Inosine 5'-monophosphate phosphohydrolase (rxn00831_c), EC 3.1.3.5, 3.1.3.99
   IMP → Inosine  (cytosol)
   Genes: AAA024D14_CDS_965